iRM588 (opencobra/m_model_collection): Purine and Pyrimidine Biosynthesis
Organism: Geobacter sulfurreducens PCA
14 reactions and 14 genes.
The model file names no subsystems; reactions are grouped by the subsystem or pathway that their identifiers have in BiGG, VMH, KEGG or MetaCyc, so a group may be only a fragment of its pathway.

reaction | equation | compartment | EC | gene rule | PMID
ADSS: Adenylosuccinate synthase | asp-L + gtp + imp => dcamp + pi + 2 h + gdp | cytoplasm | 6.3.4.4 | GSU3308 | -
AICART: Phosphoribosylaminoimidazolecarboxamide formyltransferase | aicar + 10fthf <=> fprica + thf | cytoplasm | 2.1.2.3 | GSU0609 | -
IMPC: IMP cyclohydrolase | h2o + imp <=> fprica | cytoplasm | 2.1.2.3, 3.5.4.10 | GSU0609 | -
GARFT: Phosphoribosylglycinamide formyltransferase | gar + 10fthf <=> h + fgam + thf | cytoplasm | 2.1.2.2 | GSU1759 | -
PRFGS: Phosphoribosylformylglycinamidine synthase | h2o + atp + fgam + gln-L => glu-L + pi + 2 h + adp + fpram | cytoplasm | 6.3.5.3 | GSU1634 or GSU1635 | -
PRAIS: Phosphoribosylaminoimidazole synthase | fpram + atp => pi + h + adp + air | cytoplasm | 6.3.3.1 | GSU1758 | -
ASPCT: Aspartate carbamoyltransferase | cbp + asp-L => pi + h + cbasp | cytoplasm | 2.1.3.2 | GSU1271 | -
DHORTS: Dihydroorotase | h2o + dhor-S <=> h + cbasp | cytoplasm | 3.5.2.3 | GSU1272 | -
CTPS2: CTP synthase (glutamine) | h2o + utp + atp + gln-L => glu-L + pi + ctp + 2 h + adp | cytoplasm | 6.3.4.2 | GSU1895 | -
IMPD: IMP dehydrogenase | h2o + nad + imp => xmp + h + nadh | cytoplasm | 1.1.1.205 | GSU2195 | -
GMPS2: GMP synthase | h2o + xmp + atp + gln-L => ppi + gmp + amp + 2 h + glu-L | cytoplasm | 6.3.5.2 | GSU2194 | -
OMPDC: Orotidine-5'-phosphate decarboxylase | h + orot5p => co2 + ump | cytoplasm | 4.1.1.23 | GSU1461 | -
ORPT: Orotate phosphoribosyltransferase | ppi + orot5p <=> prpp + orot | cytoplasm | 2.4.2.10 | GSU1637 | -
GLUPRT: Glutamine phosphoribosyldiphosphate amidotransferase | h2o + prpp + gln-L => ppi + glu-L + pram | cytoplasm | 2.4.2.14 | GSU1636 | -